Phenylalanine metabolism in Campylobacter jejuni subsp jejuni 51037
Subsystem of AGORA2 Campylobacter jejuni subsp jejuni 51037, a genome-scale metabolic model of Campylobacter jejuni subsp jejuni 51037, version 2.01. It holds 11 reactions and 14 genes.

reaction | equation | compartment | EC | gene rule | PMID
3-deoxy-D-arabino-heptulosonate 7-phosphate synthetase | D-Erythrose 4-phosphate + H2O + Phosphoenolpyruvate => 2-Dehydro-3-deoxy-D-arabino-heptonate 7-phosphate + phosphate | cytosol | 4.1.2.15 | unknown genes and CJE28_RS03370 | -
3-dehydroquinate synthase | 2-Dehydro-3-deoxy-D-arabino-heptonate 7-phosphate => 3-Dehydroquinate + phosphate | cytosol | 4.2.3.4 | WP_002852978.1 or CJE28_RS09070 | -
3-dehydroquinate dehydratase, irreversible | 3-Dehydroquinate => 3-Dehydroshikimate + H2O | cytosol | 4.2.1.10 | CJE28_RS04670 or WP_002852001.1 | -
shikimate dehydrogenase | 3-Dehydroshikimate + H+ + NADPH <=> NADP+ + Shikimate | cytosol | 1.1.1.25 | CJE28_RS01800 or WP_002858718.1 | -
shikimate kinase | ATP + Shikimate => ADP + H+ + Shikimate 5-phosphate | cytosol | 2.7.1.71 | 889227.3.880_1.peg | -
3-phosphoshikimate 1-carboxyvinyltransferase | Phosphoenolpyruvate + Shikimate 5-phosphate <=> 5-O-(1-Carboxyvinyl)-3-phosphoshikimate + phosphate | cytosol | 2.5.1.19 | 889227.3.1547_6.peg | -
chorismate synthase | 5-O-(1-Carboxyvinyl)-3-phosphoshikimate => chorismate + phosphate | cytosol | 4.2.3.5 | 889227.3.661_9.peg | -
chorismate mutase | chorismate => Prephenate | cytosol | 5.4.99.5 | 889227.3.1082_10_13.peg | -
L-arogenate:2-oxoglutarate aminotransferase | L-Arogenate + Oxaloacetate <=> L-aspartate + Prephenate | cytosol | 2.6.1.57 | 889227.3.1083_17_20.peg or 889227.3.1083_17_20.peg or 889227.3.1242_21.peg or 889227.3.1616_21.peg | -
prephenate dehydratase | H+ + Prephenate => CO2 + H2O + keto-phenylpyruvate | cytosol | 4.2.1.51 | 889227.3.1082_10_13.peg | -
Phenylalanine Transaminase | 2-Oxoglutarate + L-phenylalanine <=> L-glutamate + keto-phenylpyruvate | cytosol | 2.6.1.1, 2.6.1.42, 2.6.1.5, 2.6.1.57, 2.6.1.58, 2.6.1.9 | 889227.3.1083_17_20.peg or 889227.3.1083_17_20.peg or 889227.3.1242_21.peg or 889227.3.1616_21.peg | -